tRNA charging in an organism or community that the file does not name
Subsystem of iJN1463 (areias03/tmCOM), a genome-scale metabolic model of an organism or community that the file does not name. It holds 21 reactions.
The model file names no subsystems; reactions are grouped by the subsystem or pathway that their identifiers have in BiGG, VMH, KEGG or MetaCyc, so a group may be only a fragment of its pathway.

1. Arginyl-tRNA synthetase, EC 6.1.1.19
   L-Arginine + ATP C10H12N5O13P3 + TRNA(Arg) -> AMP C10H12N5O7P + L-Arginyl-tRNA(Arg) + Diphosphate  (cytosol)

2. Cysteinyl-tRNA synthetase, EC 6.1.1.15, 6.1.1.16
   ATP C10H12N5O13P3 + L-Cysteine + TRNA(Cys) -> AMP C10H12N5O7P + L-Cysteinyl-tRNA(Cys) + Diphosphate  (cytosol)

3. Glutaminyl-tRNA synthetase, EC 6.1.1.18
   ATP C10H12N5O13P3 + L-Glutamine + TRNA(Gln) -> AMP C10H12N5O7P + L-Glutaminyl-tRNA(Gln) + Diphosphate  (cytosol)

4. Glycyl-tRNA synthetase, EC 6.1.1.14
   ATP C10H12N5O13P3 + Glycine + TRNA(Gly) -> AMP C10H12N5O7P + Glycyl-tRNA(Gly) + Diphosphate  (cytosol)

5. Histidyl-tRNA synthetase, EC 6.1.1.21
   ATP C10H12N5O13P3 + L-Histidine + TRNA(His) -> AMP C10H12N5O7P + L-Histidyl-tRNA(His) + Diphosphate  (cytosol)

6. Isoleucyl-tRNA synthetase, EC 6.1.1.5
   ATP C10H12N5O13P3 + L-Isoleucine + TRNA(Ile) -> AMP C10H12N5O7P + L-Isoleucyl-tRNA(Ile) + Diphosphate  (cytosol)

7. Leucyl-tRNA synthetase, EC 6.1.1.4
   ATP C10H12N5O13P3 + L-Leucine + TRNA(Leu) -> AMP C10H12N5O7P + L-Leucyl-tRNA(Leu) + Diphosphate  (cytosol)

8. Lysyl-tRNA synthetase, EC 6.1.1.6
   ATP C10H12N5O13P3 + L-Lysine + TRNA(Lys) -> AMP C10H12N5O7P + L-Lysine-tRNA (Lys) + Diphosphate  (cytosol)

9. Methionyl-tRNA synthetase, EC 6.1.1.10
   ATP C10H12N5O13P3 + L-Methionine + TRNA(Met) -> AMP C10H12N5O7P + L-Methionyl-tRNA (Met) + Diphosphate  (cytosol)

10. Methionyl-tRNA formyltransferase, EC 2.1.2.9
   10-Formyltetrahydrofolate + L-Methionyl-tRNA (Met) -> N-Formylmethionyl-tRNA + H+ + 5,6,7,8-Tetrahydrofolate  (cytosol)

11. Phenylalanyl-tRNA synthetase, EC 6.1.1.20
   ATP C10H12N5O13P3 + L-Phenylalanine + TRNA(Phe) -> AMP C10H12N5O7P + L-Phenylalanyl-tRNA(Phe) + Diphosphate  (cytosol)

12. Prolyl-tRNA synthetase, EC 6.1.1.15
   ATP C10H12N5O13P3 + L-Proline + TRNA(Pro) -> AMP C10H12N5O7P + Diphosphate + L-Prolyl-tRNA(Pro)  (cytosol)

13. Seryl-tRNA synthetase, EC 6.1.1.11
   ATP C10H12N5O13P3 + L-Serine + TRNA(Ser) -> AMP C10H12N5O7P + Diphosphate + L-Seryl-tRNA(Ser)  (cytosol)

14. Seryl-tRNA synthetase (selenocystein), EC 6.1.1.11
   ATP C10H12N5O13P3 + L-Serine + TRNA(SeCys) -> AMP C10H12N5O7P + Diphosphate + L-Seryl-tRNA(Sec)  (cytosol)

15. Selenocysteine synthase, EC 2.9.1.1
   Selenophosphate + L-Seryl-tRNA(Sec) -> H+ + Phosphate + L-Selenocysteinyl-tRNA(Sec)  (cytosol)

16. Threonyl-tRNA synthetase, EC 6.1.1.3
   ATP C10H12N5O13P3 + L-Threonine + TRNA(Thr) -> AMP C10H12N5O7P + Diphosphate + L-Threonyl-tRNA(Thr)  (cytosol)

17. Tryptophanyl-tRNA synthetase, EC 6.1.1.2
   ATP C10H12N5O13P3 + TRNA(Trp) + L-Tryptophan -> AMP C10H12N5O7P + Diphosphate + L-Tryptophanyl-tRNA(Trp)  (cytosol)

18. Tyrosyl-tRNA synthetase, EC 6.1.1.1
   ATP C10H12N5O13P3 + TRNA(Tyr) + L-Tyrosine -> AMP C10H12N5O7P + Diphosphate + L-Tyrosyl-tRNA(Tyr)  (cytosol)

19. Valyl-tRNA synthetase, EC 6.1.1.9
   ATP C10H12N5O13P3 + TRNA(Val) + L-Valine -> AMP C10H12N5O7P + Diphosphate + L-Valyl-tRNA(Val)  (cytosol)

20. Alanyl-tRNA synthetase, EC 6.1.1.7
   L-Alanine + ATP C10H12N5O13P3 + TRNA(Ala) -> L-Alanyl-tRNA(Ala) + AMP C10H12N5O7P + Diphosphate  (cytosol)

21. Aspartyl-tRNA synthetase, EC 6.1.1.12, 6.1.1.23
   L-Aspartate + ATP C10H12N5O13P3 + TRNA(Asp) -> AMP C10H12N5O7P + L-Aspartyl-tRNA(Asp) + Diphosphate  (cytosol)